One subsystem of Lcrispatus_draftGEM_v4 (V-Varga/Vaginomics__GEMs_MCMM), a genome-scale metabolic model of an organism or community that the file does not name: 7 reactions and 2 genes.

reaction | equation | compartment | EC | gene rule | PMID
trans 3 Chloro 2 propene 1 ol NAD oxidoreductase | NAD + trans 3 Chloro 2 propene 1 ol <=> NADH + H + trans 3 Chloroallyl aldehyde | system | 1.1.1.1 | LCRIS_00464 or Lcrispatus_WP_158181726.1 | -
cis 3 chloro 2 propene 1 ol NAD oxidoreductase | NAD + cis 3 Chloro 2 propene 1 ol <=> NADH + H + cis 3 Chloroallyl aldehyde | system | 1.1.1.1 | LCRIS_00464 or Lcrispatus_WP_158181726.1 | -
R09142 | TCE_epoxide <=> CO | system | - | - | -
R09143 | TCE_epoxide <=> Dichloroacetate | system | - | - | -
R09144 | TCE_epoxide <=> Glyoxylate | system | - | - | -
R09145 | TCE_epoxide <=> Formate | system | - | - | -
R09149 | Trichloroethanol <=> Chloral | system | 1.1.-.- | - | -

Subsystem: Chloroalkane and chloroalkene degradation